997890.6 (emmamglass/PATHGENN): Phenylalanine, tyrosine and tryptophan biosynthesis
Organism: Bacteroides uniformis CL03T12C37
18 reactions and 25 genes.
The model file names no subsystems; reactions are grouped by the subsystem or pathway that their identifiers have in BiGG, VMH, KEGG or MetaCyc, so a group may be only a fragment of its pathway.
The model names genes by KEGG entries, such as bun:Bun01g_10080. These are probably homologs, not this organism's own genes.

1. ATP:shikimate 3-phosphotransferase, EC 2.7.1.71
   Shikimate + ATP ⇌ 3-phosphoshikimate + ADP + H+  (cytosol)
   Genes: bun:Bun01g_10080

2. 3-Phosphoshikimate 1-Carboxyvinyltransferase, EC 2.5.1.19
   Phosphoenolpyruvate + 3-phosphoshikimate → 5-O--1-Carboxyvinyl-3-phosphoshikimate + Phosphate  (cytosol)
   Genes: elt:FGE20_03965 or bun:Bun01g_15020

3. Chorismate Synthase, EC 4.2.3.5
   5-O--1-Carboxyvinyl-3-phosphoshikimate → Phosphate + Chorismate  (cytosol)
   Genes: bun:Bun01g_37830

4. ANS, EC 4.1.3.27
   Chorismate + L-Glutamine → Anthranilate + Pyruvate + L-Glutamate + H+  (cytosol)
   Genes: bun:Bun01g_29340 or bun:Bun01g_29350 or bba:Bd0234

5. ANPRT, EC 2.4.2.18
   Anthranilate + PRPP → N-5-phosphoribosyl-anthranilate + PPi + H+  (cytosol)
   Genes: bun:Bun01g_29360 or daa:AKL17_1428

6. Pra Isomerase, EC 5.3.1.24
   N-5-phosphoribosyl-anthranilate ⇌ 1-(2-carboxyphenylamino)-1-deoxyribulose 5-phosphate  (cytosol)
   Genes: bun:Bun01g_29380

7. 1-(2-Carboxyphenylamino)-1-deoxy-D-ribulose-5-phosphate, EC 4.1.1.48
   1-(2-carboxyphenylamino)-1-deoxyribulose 5-phosphate + H+ → H2O + CO2 + Indoleglycerol phosphate  (cytosol)
   Genes: bun:Bun01g_29370 or dey:HYN24_12705

8. (1S,2R)-1-C-(Indol-3-Yl)Glycerol 3-Phosphate D-Glyceraldehyde-3-Phosphate-Lyase, EC 4.1.2.8, 4.2.1.20
   Indoleglycerol phosphate ⇌ indol + Glyceraldehyde3-phosphate  (cytosol)
   Genes: bun:Bun01g_29330 or bun:Bun01g_33260 or bun:Bun01g_29390

9. L-Serine hydro-lyase (adding indoleglycerol-phosphate), EC 4.2.1.122, 4.2.1.20
   L-Serine + indol → L-Tryptophan + H2O  (cytosol)
   Genes: bun:Bun01g_29330 or bun:Bun01g_33260 or bun:Bun01g_29390

10. Chorismate Pyruvate-Lyase (Amino-Accepting; Anthranilate-Forming), EC 4.1.3.27
   NH3 + Chorismate → H2O + Pyruvate + H+ + Anthranilate  (cytosol)
   Genes: bun:Bun01g_29340 or bun:Bun01g_29350 or bba:Bd0234

11. Chorismate Mutase, EC 5.4.99.5
   Chorismate → Prephenate  (cytosol)
   Genes: bun:Bun01g_00840

12. Prephenate Dehydratase, EC 4.2.1.51, 4.2.1.91
   H+ + Prephenate → H2O + CO2 + Phenylpyruvate  (cytosol)
   Genes: bun:Bun01g_00820 or rdp:RD2015_2469

13. Prephenate Dehydrogenase, EC 1.3.1.12
   NAD + Prephenate → NADH + CO2 + p-hydroxyphenylpyruvate  (cytosol)
   Genes: pfus:ADJ77_03710

14. L-Arogenate hydro-lyase (decarboxylating), EC 4.2.1.51, 4.2.1.91
   Pretyrosine + H+ → H2O + CO2 + L-Phenylalanine  (cytosol)
   Genes: bun:Bun01g_00820 or rdp:RD2015_2469

15. Dahpsyn-Rxn.N, EC 2.5.1.54, 4.1.2.15
   H2O + Phosphoenolpyruvate + D-Erythrose4-phosphate → Phosphate + DAHP  (cytosol)
   Genes: dpn:BCB69_01135

16. 3-Dehydroquinate-Synthase-Rxn.D, EC 4.2.3.4
   DAHP → 5-Dehydroquinate + Phosphate  (cytosol)
   Genes: cpro:CPRO_11830 or bun:Bun01g_15190

17. 3-DEHYDROQUINATE-DEHYDRATASE-RXN, EC 4.2.1.10
   5-Dehydroquinate ⇌ 3-Dehydroshikimate + H2O  (cytosol)
   Genes: bun:Bun01g_05610

18. Shikimate 5-Dehydrogenase, EC 1.1.1.25, 1.1.1.282
   NADP + Shikimate ⇌ NADPH + H+ + 3-Dehydroshikimate  (cytosol)
   Genes: bun:Bun01g_16710 or msu:MS0133